Cardiolipin Biosynthesis CL(i-14:0/i-15:0/a-21:0/a-13:0) (SMP0062693, PW063648)

Organism: Homo sapiens
Category: Disease

Summary
Cardiolipin (CL) is an important component of the inner mitochondrial membrane where it constitutes about 20% of the total lipid composition. It is essential for the optimal function of numerous enzymes that are involved in mitochondrial energy metabolism. (Wikipedia) Cardiolipin biosynthesis occurs mainly in the mitochondria, but there also exists an alternative synthesis route for CDP-diacylglycerol that takes place in the endoplasmic reticulum. This second route may supplement this pathway. All membrane-localized enzymes are coloured dark green in the image. First, dihydroxyacetone phosphate (or glycerone phosphate) from glycolysis is used by the cytosolic enzyme glycerol-3-phosphate dehydrogenase [NAD(+)] to synthesize sn-glycerol 3-phosphate. Second, the mitochondrial outer membrane enzyme glycerol-3-phosphate acyltransferase esterifies an acyl-group to the sn-1 position of sn-glycerol 3-phosphate to form 1-acyl-sn-glycerol 3-phosphate (lysophosphatidic acid or LPA). Third, the enzyme 1-acyl-sn-glycerol-3-phosphate acyltransferase converts LPA into phosphatidic acid (PA or 1,2-diacyl-sn-glycerol 3-phosphate) by esterifying an acyl-group to the sn-2 position of the glycerol backbone. PA is then transferred to the inner mitochondrial membrane to continue cardiolipin synthesis. Fourth, magnesium-dependent phosphatidate cytidylyltransferase catalyzes the conversion of PA into CDP-diacylglycerol. Fifth, CDP-diacylglycerol--glycerol-3-phosphate 3-phosphatidyltransferase synthesizes phosphatidylglycerophosphate (PGP). Sixth, phosphatidylglycerophosphatase and protein-tyrosine phosphatase dephosphorylates PGP to form phosphatidylglycerol (PG). Last, cardiolipin synthase catalyzes the synthesis of cardiolipin by transferring a phosphatidyl group from a second CDP-diacylglycerol to PG. It requires a divalent metal cation cofactor. Newly synthesized cardiolipins undergo remodeling, a process carried out by the enzyme tafazzin. A mutated tafazzin gene disrupts this post-synthetic remodeling and causes Barth syndrome (BTHS), an X-linked human disease (PMID: 16973164). BTHS patients seem to lack acyl specificity and consequently, many potential cardiolipin species can exist (PMID: 16226238).

Proteins
Phosphatidate cytidylyltransferase 2 (CDS2, O95674); Cardiolipin synthase (CRLS1, Q9UJA2); CDP-diacylglycerol--glycerol-3-phosphate 3-phosphatidyltransferase, mitochondrial (PGS1, Q32NB8); Glycerol-3-phosphate acyltransferase 1, mitochondrial (GPAM, Q9HCL2); Glycerol-3-phosphate dehydrogenase [NAD(+)], cytoplasmic (GPD1, P21695); Phosphatidylglycerophosphatase and protein-tyrosine phosphatase 1 (PTPMT1, Q8WUK0); 1-acyl-sn-glycerol-3-phosphate acyltransferase epsilon (AGPAT5, Q9NUQ2)

Metabolites
CDP-DG(a-21:0/a-13:0); CDP-DG(i-14:0/i-15:0); CL(i-14:0/i-15:0/a-21:0/a-13:0); Coenzyme A; Cytidine monophosphate; Cytidine triphosphate; Dihydroxyacetone phosphate; Glycerol 3-phosphate; Hydrogen Ion; Isopentadecanoyl-CoA; Isotetradecanoyl-CoA; LPA(i-14:0/0:0); NAD; NADH; PA(i-14:0/i-15:0); PG(i-14:0/i-15:0); PGP(i-14:0/i-15:0); Phosphate; Pyrophosphate; Water

Reactions and transport
1. NADH + Dihydroxyacetone phosphate + Hydrogen Ion => NAD + Glycerol 3-phosphate; catalysed by Glycerol-3-phosphate dehydrogenase [NAD(+)], cytoplasmic (GPD1)
2. Isotetradecanoyl-CoA + Glycerol 3-phosphate => Coenzyme A + LPA(i-14:0/0:0); catalysed by Glycerol-3-phosphate acyltransferase 1, mitochondrial (GPAM)
3. LPA(i-14:0/0:0) + Isopentadecanoyl-CoA => Coenzyme A + PA(i-14:0/i-15:0); catalysed by 1-acyl-sn-glycerol-3-phosphate acyltransferase epsilon (AGPAT5)
4. Cytidine triphosphate + PA(i-14:0/i-15:0) => CDP-DG(i-14:0/i-15:0) + Pyrophosphate; catalysed by Phosphatidate cytidylyltransferase 2 (CDS2); EC 2.7.7.41
5. CDP-DG(i-14:0/i-15:0) + Glycerol 3-phosphate => PGP(i-14:0/i-15:0) + Cytidine monophosphate; catalysed by CDP-diacylglycerol--glycerol-3-phosphate 3-phosphatidyltransferase, mitochondrial (PGS1); EC 2.7.8.5
6. PGP(i-14:0/i-15:0) + Water => PG(i-14:0/i-15:0) + Phosphate; catalysed by Phosphatidylglycerophosphatase and protein-tyrosine phosphatase 1 (PTPMT1)
7. PG(i-14:0/i-15:0) + CDP-DG(a-21:0/a-13:0) => Cytidine monophosphate + CL(i-14:0/i-15:0/a-21:0/a-13:0); catalysed by Cardiolipin synthase (CRLS1)

Linked pathways
Glycolysis via Dihydroxyacetone phosphate

References
PMID 16678169, PMID 21173190, PMID 22409430, PMID 18238778, PMID 16460752, PMID 24549054, PMID 7772607, PMID 14702039, PMID 17974005